AGORA2 Salmonella enterica subsp enterica serovar Heidelberg str SL486: Galactose metabolism
Organism: Salmonella enterica subsp enterica serovar Heidelberg str SL486
12 reactions and 20 genes.

1. galactose-6-phosphate isomerase, EC 5.3.1.26
   6-Phospho-D-galactose <=> D-Tagatose 6-phosphate  (cytosol)
   Genes: SEHB_RS15015 or WP_000151691.1

2. Galactitol-1-phosphate dehydrogenase, EC 1.1.1.251
   Galactitol 1-phosphate + NAD+ <=> H+ + NADH + D-Tagatose 6-phosphate  (cytosol)
   Genes: (WP_000844165.1 or SEHB_RS13260) or (WP_000844165.1 or SEHB_RS13260)

3. galactonate dehydratase, EC 4.2.1.6
   D-Galactonate => 2-Dehydro-3-deoxy-D-galactonate + H2O  (cytosol)
   Genes: SEHB_RS08770 or SEHB_RS08770

4. 2-dehydro-3-deoxygalactonokinase, EC 2.7.1.58
   2-Dehydro-3-deoxy-D-galactonate + ATP => 2-Dehydro-3-deoxy-D-galactonate 6-phosphate + ADP + H+  (cytosol)
   Genes: SEHB_RS08780

5. 2-dehydro-3-deoxy-6-phosphogalactonate aldolase, EC 4.1.2.21
   2-Dehydro-3-deoxy-D-galactonate 6-phosphate <=> Glyceraldehyde 3-phosphate + Pyruvate  (cytosol)
   Genes: SEHB_RS08775 or SEHB_RS13015

6. Galactokinase, EC 2.7.1.6
   ATP + D-Galactose => ADP + D-galactopyranose 1-phosphate + H+  (cytosol)
   Genes: WP_001049365.1 or SEHB_RS02910

7. Galactose-1-Phosphate Uridylyltransferase, EC 2.7.7.10, 2.7.7.64
   D-galactopyranose 1-phosphate + H+ + UTP <=> Diphosphate + UDP-D-galactose(2-)  (cytosol)
   Genes: SEHB_RS02915 or WP_000187473.1

8. UDPglucose 4-Epimerase, EC 5.1.3.2
   UDPglucose <=> UDP-D-galactose(2-)  (cytosol)
   Genes: SEHB_RS02920 or WP_001265465.1 or SEHB_RS09295

9. UDPglucose-Hexose-1-Phosphate Uridylyltransferase, EC 2.7.7.12
   D-galactopyranose 1-phosphate + UDPglucose <=> D-Glucose 1-phosphate + UDP-D-galactose(2-)  (cytosol)

10. UTP-Glucose-1-Phosphate Uridylyltransferase, EC 2.7.7.9
   D-Glucose 1-phosphate + H+ + UTP <=> Diphosphate + UDPglucose  (cytosol)
   Genes: SEHB_RS05900 or SEHB_RS09340 or WP_000981469.1 or WP_000729450.1

11. galactitol-1-phosphate:NAD+ oxidoreductase
   Galactitol 1-phosphate + NAD+ <=> L-Tagatose 6-phosphate + NADH  (cytosol)
   Genes: WP_000844165.1 or SEHB_RS13260

12. 1,4-Lactone hydroxyacylhydrolase
   1,4-Lactone + H2O <=> 4-Hydroxyacid + H+  (cytosol)
   Genes: WP_000560527.1